G_Cysteine and methionine metabolism in an organism or community that the file does not name
Subsystem of H. lacustris v0.0.1 (asaldivar93/haematococcus_lacustris), a genome-scale metabolic model of an organism or community that the file does not name. It holds 10 reactions and 6 genes.

1. 3-sulfinopyruvate hydrolase (spontaneous), chloroplast, EC 3.13.1
   3-Sulfinopyruvate + H2O -> HSO3 + Pyruvate  (chloroplast)

2. 3-sulfinopyruvate hydrolase (spontaneous), mitochondria, EC 3.13.1
   3-Sulfinopyruvate + H2O -> HSO3 + Pyruvate  (mitochondrion)

3. O3-Acetyl-L-serine acetate-lyase (adding hydrogen sulfide), cytosol, EC 2.5.1.47
   O-Acetyl-L-serine + Thiosulfate -> Acetate + H+ + S-Sulfo-L-cysteine  (cytoplasm)
   Genes: KAJ9530353.1

4. O3-Acetyl-L-serine acetate-lyase (adding hydrogen sulfide), chloroplast, EC 2.5.1.47
   O-Acetyl-L-serine + Thiosulfate -> Acetate + H+ + S-Sulfo-L-cysteine  (chloroplast)
   Genes: KAJ9505598.1

5. L-Cysteine:2-oxoglutarate aminotransferase, EC 2.6.1.1, 2.6.1.3
   2-Oxoglutarate + L-Cysteine <-> L-Glutamate + Mercaptopyruvate  (mitochondrion)
   Genes: KAJ9520359.1

6. 3-Mercaptopyruvate:cyanide sulfurtransferase
   Mercaptopyruvate + sul -> H+ + Pyruvate + Thiosulfate  (mitochondrion)
   Genes: KAJ9529456.1

7. O3-Acetyl-L-serine acetate-lyase (adding hydrogen sulfide), mitochondria, EC 2.5.1.47
   O-Acetyl-L-serine + Thiosulfate -> Acetate + H+ + S-Sulfo-L-cysteine  (mitochondrion)
   Genes: KAJ9527273.1

8. O-Succinyl-L-homoserine succinate-lyase (adding cysteine), EC 2.5.1.48
   L-Cysteine + O-Succinyl-L-homoserine -> L-Cystathionine + H+ + Succinate  (chloroplast)
   Genes: KAJ9519956.1

9. O-succinyl-L-homoserine succinate-lyase (adding hydrogen sulfide), EC 2.5.1.-, 2.5.1.48
   Hydrogen sulfide + O-Succinyl-L-homoserine -> L-Homocysteine + Succinate  (chloroplast)
   Genes: KAJ9519956.1

10. O-Succinyl-L-homoserine succinate-lyase (deaminating;2-oxobutanoate-forming), EC 2.5.1.48, 4.2.99.9, 4.3.1
   H2O + O-Succinyl-L-homoserine -> 2-Oxobutanoate + H+ + Ammonium + Succinate  (chloroplast)
   Genes: KAJ9519956.1

Genes: KAJ9530353.1, KAJ9505598.1, KAJ9527273.1, KAJ9520359.1, KAJ9519956.1, KAJ9529456.1